# Methane metabolism - Cellulomonas sp. NTE-D12
KEGG pathway celn00680
Organism: Cellulomonas sp. NTE-D12 (Prokaryotes > Bacteria > Actinomycetota > Cellulomonas)
Genes are placed on KEGG's reference pathway by orthology. The organism may not use every step.
Only part of this genome's gene assignments is listed here.
Class: Metabolism > Energy metabolism

Methane is metabolized principally by methanotrophs and methanogens in the global carbon cycle. Methanotrophs consume methane as the only source of carbon, while methanogens produce methane as a metabolic byproduct. Methylotrophs, which are microorganisms that can obtain energy for growth by oxidizing one-carbon compounds, such as methanol and methane, are situated between methanotrophs and methanogens. Methanogens can obtain energy for growth by converting a limited number of substrates to methane under anaerobic conditions. Three types of methanogenic pathways are known: CO2 to methane, methanol to methane, and acetate to methane. Methanogens use 2-mercaptoethanesulfonate (CoM; coenzyme M) as the terminal methyl carrier in methanogenesis and have four enzymes for CoM biosynthesis. Coenzyme B-Coenzyme M heterodisulfide reductase (Hdr), requiring for the final reaction steps of methanogenic pathway, is divided into two types: cytoplasmic HdrABC in most methanogens and membrane-bound HdrED in Methanosarcina species. In methanotrophs and methyltrophs methane is oxidized to form formaldehyde, which is at the diverging point for further oxidation to CO2 for energy source and assimilation for biosynthesis. There are three pathways that convert formaldehyde to C2 or C3 compounds: serine pathway, ribulose monophosphate pathway, and xylulose monophosphate pathway. The first two pathways are found in prokaryotes and the third is found in yeast. As a special case of methylotrophs, various amines can be used as carbon sources in trimethylamine metabolism.

Serine biosynthesis, glycerate-3P => serine (module M00020, partly present)
1) 3-Phospho-D-glycerate => 3-Phosphonooxypyruvate. 3-Phospho-D-glycerate + NAD+ <=> 3-Phosphonooxypyruvate + NADH + H+ (R01513, EC 1.1.1.95). Catalysed by D-3-phosphoglycerate dehydrogenase / 2-oxoglutarate reductase: serA (CELD12_20590).
2) 3-Phosphonooxypyruvate => O-Phospho-L-serine. O-Phospho-L-serine + 2-Oxoglutarate <=> 3-Phosphonooxypyruvate + L-Glutamate (R04173, EC 2.6.1.52). Catalysed by phosphoserine aminotransferase: serC (CELD12_05640).
3) O-Phospho-L-serine => L-Serine. Reaction R00582.

Formaldehyde assimilation, ribulose monophosphate pathway (module M00345, partly present)
1) D-Ribulose 5-phosphate + Formaldehyde => D-arabino-Hex-3-ulose 6-phosphate. Reaction R05338.
2) D-arabino-Hex-3-ulose 6-phosphate => D-Fructose 6-phosphate. Reaction R05339.
3) D-Fructose 6-phosphate => D-Fructose 1,6-bisphosphate. ATP + D-Fructose 6-phosphate <=> ADP + D-Fructose 1,6-bisphosphate (R00756, EC 2.7.1.11). Catalysed by ATP-dependent phosphofructokinase / diphosphate-dependent phosphofructokinase: pfkA (CELD12_00370), pfk (CELD12_16210).
4) D-Fructose 1,6-bisphosphate <=> D-Glyceraldehyde 3-phosphate. D-Fructose 1,6-bisphosphate <=> Glycerone phosphate + D-Glyceraldehyde 3-phosphate (R01068, EC 4.1.2.13). Catalysed by fructose-bisphosphate aldolase, class II: CELD12_04000.

Further reactions
Glycine => L-Serine. 5,10-Methylenetetrahydrofolate + Glycine + H2O <=> Tetrahydrofolate + L-Serine (R00945, EC 2.1.2.1). Catalysed by glycine hydroxymethyltransferase: glyA (CELD12_25920).
2-Phospho-D-glycerate <=> Phosphoenolpyruvate. 2-Phospho-D-glycerate <=> Phosphoenolpyruvate + H2O (R00658, EC 4.2.1.11). Catalysed by enolase 1/2/3: eno1 (CELD12_08710).
Phosphoenolpyruvate => Oxaloacetate. Orthophosphate + Oxaloacetate <=> H2O + Phosphoenolpyruvate + CO2 (R00345, EC 4.1.1.31). Catalysed by phosphoenolpyruvate carboxylase: ppc (CELD12_13130).
Oxaloacetate => (S)-Malate. (S)-Malate + NAD+ <=> Oxaloacetate + NADH + H+ (R00342, EC 1.1.1.37). Catalysed by malate dehydrogenase: CELD12_32600.
Coenzyme M 7-mercaptoheptanoylthreonine-phosphate heterodisulfide => Coenzyme B + Coenzyme M. Coenzyme B + Coenzyme M + 2 Oxidized ferredoxin <=> Coenzyme M 7-mercaptoheptanoylthreonine-phosphate heterodisulfide + 2 Reduced ferredoxin + 2 H+ (R11931, EC 1.8.7.3). Catalysed by heterodisulfide reductase subunit A2: CELD12_04920.
Coenzyme M 7-mercaptoheptanoylthreonine-phosphate heterodisulfide => Coenzyme B + Coenzyme M. Coenzyme B + Coenzyme M + 2 Coenzyme F420 + 2 Reduced ferredoxin + 2 H+ <=> Coenzyme M 7-mercaptoheptanoylthreonine-phosphate heterodisulfide + 2 Reduced coenzyme F420 + 2 Oxidized ferredoxin (R11928, EC 1.8.98.4). Catalysed by heterodisulfide reductase subunit A2: CELD12_04920.
Coenzyme M 7-mercaptoheptanoylthreonine-phosphate heterodisulfide => Coenzyme B + Coenzyme M. Coenzyme B + Coenzyme M + 2 Reduced ferredoxin + 2 H+ <=> Coenzyme M 7-mercaptoheptanoylthreonine-phosphate heterodisulfide + 2 Oxidized ferredoxin + 2 Hydrogen (R11943, EC 1.8.98.5). Catalysed by heterodisulfide reductase subunit A2: CELD12_04920.
Coenzyme M 7-mercaptoheptanoylthreonine-phosphate heterodisulfide => Coenzyme B + Coenzyme M. Coenzyme B + Coenzyme M + 2 Reduced ferredoxin + 2 CO2 + 2 H+ <=> Coenzyme M 7-mercaptoheptanoylthreonine-phosphate heterodisulfide + 2 Oxidized ferredoxin + 2 Formate (R11944, EC 1.8.98.6). Catalysed by heterodisulfide reductase subunit A2: CELD12_04920.
Acetate <=> Acetyl phosphate. ATP + Acetate <=> ADP + Acetyl phosphate (R00315, EC 2.7.2.1). Catalysed by acetate kinase: ackA (CELD12_26540).
Acetate <=> Acetyl-CoA. ATP + Acetate + CoA <=> AMP + Diphosphate + Acetyl-CoA (R00235, EC 6.2.1.1). Catalysed by acetyl-CoA synthetase: CELD12_07520.
(2S)-2-Phospholactate => (2S)-Lactyl-2-diphospho-5'-guanosine. (2S)-2-Phospholactate + GTP <=> (2S)-Lactyl-2-diphospho-5'-guanosine + Diphosphate (R09397, EC 2.7.7.68). Catalysed by 2-phospho-L-lactate/phosphoenolpyruvate guanylyltransferase: cofC (CELD12_21880).
(2S)-Lactyl-2-diphospho-5'-guanosine + 7,8-Didemethyl-8-hydroxy-5-deazariboflavin => Coenzyme F420-0. 7,8-Didemethyl-8-hydroxy-5-deazariboflavin + (2S)-Lactyl-2-diphospho-5'-guanosine <=> Coenzyme F420-0 + GMP (R09398, EC 2.7.8.28). Catalysed by LPPG:FO 2-phospho-L-lactate transferase: cofD (CELD12_21870).
(2R)-3-Sulfolactate => 3-Sulfopyruvate. (2R)-3-Sulfolactate + NAD+ <=> 3-Sulfopyruvate + NADH + H+ (R07136, EC 1.1.1.37). Catalysed by malate dehydrogenase: CELD12_32600.
L-Serine => 5,10-Methylenetetrahydromethanopterin. L-Serine + 5,6,7,8-Tetrahydromethanopterin <=> 5,10-Methylenetetrahydromethanopterin + Glycine + H2O (R09099, EC 2.1.2.1). Catalysed by glycine hydroxymethyltransferase: glyA.
2-Phospho-D-glycerate <=> 3-Phospho-D-glycerate (R01518, EC 5.4.2.11). Catalysed by 2,3-bisphosphoglycerate-dependent phosphoglycerate mutase: gpmA_1 (CELD12_29590), gpmA_2 (CELD12_33330).
Phosphoenolpyruvate => Enolpyruvoyl-2-diphospho-5'-guanosine. Phosphoenolpyruvate + GTP <=> Enolpyruvoyl-2-diphospho-5'-guanosine + Diphosphate (R12646, EC 2.7.7.105). Catalysed by 2-phospho-L-lactate/phosphoenolpyruvate guanylyltransferase: cofC.
Enolpyruvoyl-2-diphospho-5'-guanosine + 7,8-Didemethyl-8-hydroxy-5-deazariboflavin => Dehydro coenzyme F420-0. Enolpyruvoyl-2-diphospho-5'-guanosine + 7,8-Didemethyl-8-hydroxy-5-deazariboflavin <=> GMP + Dehydro coenzyme F420-0 (R12648, EC 2.7.8.28). Catalysed by LPPG:FO 2-phospho-L-lactate transferase: cofD.
Formaldehyde => Formate. Formaldehyde + NAD+ + H2O <=> Formate + NADH + H+ (R00604, EC 1.2.1.46). Catalysed by glutathione-independent formaldehyde dehydrogenase: fdh (CELD12_32050).
